EMBL GEMs Eubacterium dolichum DSM 3991: Amino acids and related molecules
Organism: Eubacterium dolichum DSM 3991
4 reactions and 4 genes.
The model file names no subsystems; reactions are grouped by the subsystem or pathway that their identifiers have in BiGG, VMH, KEGG or MetaCyc, so a group may be only a fragment of its pathway.

1. Imidazole glycerol 3 phosphate synthase, EC 2.4.2.-, 4.1.3.-, 4.3.2.
   L-Glutamine + 5-[(5-phospho-1-deoxyribulos-1-ylamino)methylideneamino]-1-(5-phosphoribosyl)imidazole-4-carboxamide → 5-Amino-1-(5-Phospho-D-ribosyl)imidazole-4-carboxamide + D-erythro-1-(Imidazol-4-yl)glycerol 3-phosphate + L-Glutamate + 2 H+  (cytosol)
   Genes: hisF [WP_004797453_1]

2. Imidazoleglycerol phosphate dehydratase, EC 4.2.1.19
   D-erythro-1-(Imidazol-4-yl)glycerol 3-phosphate + H+ → H2O + 3-(Imidazol-4-yl)-2-oxopropyl phosphate  (cytosol)
   Genes: hisB [WP_004797450_1]

3. Histidinol phosphate transaminase, EC 2.6.1.9
   L-Glutamate + 3-(Imidazol-4-yl)-2-oxopropyl phosphate → 2-Oxoglutarate + H+ + L-Histidinol phosphate  (cytosol)
   Genes: hisC [WP_004797449_1] or hisH [WP_022420980_1]

4. O succinylhomoserine lyase  methanethiol, EC 4.2.99.9
   O-Succinyl-L-homoserine + Methanethiol → H+ + L-Methionine + Succinate  (cytosol)

Genes: hisC, hisH, hisF, hisB